One subsystem of SRR9220797.asm1 (Gibbons-Lab/2021_microbiome_course_data), a genome-scale metabolic model of an organism or community that the file does not name: 6 reactions and 3 genes.
The model file names no subsystems; reactions are grouped by the subsystem or pathway that their identifiers have in BiGG, VMH, KEGG or MetaCyc, so a group may be only a fragment of its pathway.

reaction | equation | compartment | EC | gene rule | PMID
CELBt2 | Cellobiose [extracellular space] + H+ [extracellular space] => Cellobiose [cytosol] + H+ [cytosol] | several | - | k141_25_6 | -
2-dehydro-3-deoxy-D-gluconate transport via proton symport, reversible | 2-Dehydro-3-deoxy-D-gluconate [extracellular space] + H+ [extracellular space] => 2-Dehydro-3-deoxy-D-gluconate [cytosol] + H+ [cytosol] | several | - | - | -
GALt2_3 | Beta D-Galactose [extracellular space] + H+ [extracellular space] => Beta D-Galactose [cytosol] + H+ [cytosol] | several | - | k141_25_6 | -
GLCAt2 | Alpha D-glucose [extracellular space] + H+ [extracellular space] => Alpha D-glucose [cytosol] + H+ [cytosol] | several | - | k141_25_6 | -
D sorbitol transport in via proton symport | H+ [extracellular space] + D-Sorbitol [extracellular space] => H+ [cytosol] + D-Sorbitol [cytosol] | several | - | k141_25_6 or k141_28_219 | -
XANt3 | Uracil [extracellular space] + Xanthine [extracellular space] => Uracil [cytosol] + Xanthine [cytosol] | several | - | k141_28_121 | -

Subsystem: Secondary transporters